One subsystem of 1290428.3 (emmamglass/PATHGENN), a genome-scale metabolic model of Rickettsia prowazekii str. Breinl: 11 reactions and 12 genes.
The model file names no subsystems; reactions are grouped by the subsystem or pathway that their identifiers have in BiGG, VMH, KEGG or MetaCyc, so a group may be only a fragment of its pathway.
Gene identifiers with a prefix, such as rpr:RP743, appear to be sequence matches in KEGG and can belong to other species.

1. 5,10-Methylenetetrahydrofolate:glycine hydroxymethyltransferase, EC 2.1.2.1
   L-Serine + Tetrahydrofolate <-> Glycine + 5-10-Methylenetetrahydrofolate + H2O  (cytosol)
   Genes: rpr:RP743

2. 5-aminolevulinate synthase, EC 2.3.1.37
   Glycine + H+ + Succinyl-CoA <-> CoA + CO2 + 5-Aminolevulinate  (cytosol)
   Genes: rpr:RP841

3. S-Aminomethyldihydrolipoylprotein:(6S)-Tetrahydrofolate Aminomethyltransferase (Ammonia-Forming), EC 2.1.2.10
   S-Aminomethyldihydrolipoylprotein + Tetrahydrofolate <-> NH3 + Dihydrolipolprotein + 5-10-Methylenetetrahydrofolate  (cytosol)
   Genes: hwa:HQ_3112A

4. dihydrolipoylprotein:NAD+ oxidoreductase, EC 1.8.1.4
   NAD + Dihydrolipolprotein <-> Lipoylprotein + NADH + H+  (cytosol)
   Genes: rpo:MA1_02235 or rpl:H375_7180

5. Creatine amidinohydrolase, EC 3.5.3.3
   Creatine + H2O -> Urea + Sarcosine  (cytosol)
   Genes: cfn:CFAL_02435

6. O-Phospho-L-homoserine phospho-lyase (adding water), EC 4.2.3.1, 4.2.99.2
   O-Phospho-L-homoserine + H2O -> L-Threonine + Phosphate  (cytosol)
   Genes: cft:CFF04554_1068

7. L-serine dehydratase, EC 4.3.1.19
   L-Threonine -> 2-Oxobutyrate + NH3  (cytosol)
   Genes: rpr:RP449

8. Aspartate Kinase, EC 2.7.2.4
   ATP + L-Aspartate <-> ADP + 4-Phospho-L-aspartate  (cytosol)
   Genes: rpr:RP753

9. Aspartate-Semialdehyde Dehydrogenase, EC 1.2.1.11
   4-Phospho-L-aspartate + NADPH + H+ <-> L-Aspartate4-semialdehyde + NADP + Phosphate  (cytosol)
   Genes: kci:CKCE_0405 or rpr:RP316

10. Cdp-Diacylglycerol:L-Serine 3-Phosphatidyltransferase, EC 2.7.8.8
   L-Serine + CDP-diacylglycerol <-> ps_BS + CMP + H+  (cytosol)
   Genes: rpo:MA1_01175

11. L-Serine Ammonia-Lyase, EC 4.2.1.13, 4.3.1.17, 4.3.1.19
   L-Serine -> NH3 + Pyruvate  (cytosol)
   Genes: rpr:RP449

Subsystem: Glycine, serine and threonine metabolism